One subsystem of AGORA2 Pseudomonas fluorescens SBW25, a genome-scale metabolic model of Pseudomonas fluorescens SBW25, version 2.01: 172 reactions and 30 genes (part 2 of 2).
Reactions are grouped by the subsystem they have in other AGORA2 strains.

reaction | equation | compartment | EC | gene rule | PMID
isotetradecanoyl-glycerol-3-phosphate O-acyltransferase | Glycerol 3-phosphate + proton + fa1coa,Iso-C14:0 CoA Isotetradecanoyl-CoA => 1-isotetradecanoyl-sn-glycerol 3-phosphate (12-methyl-tridecanoyl, iso-C14) + Coenzyme A | cytoplasm | 2.3.1.15 | PFLU_RS06200 or (PFLU_RS23065 and PFLU_RS27515) | -
isotetradecanoyl-1-acylglycerol-3-phosphate O-acyltransferase | 1-isotetradecanoyl-sn-glycerol 3-phosphate (12-methyl-tridecanoyl, iso-C14) + fa1coa,Iso-C14:0 CoA Isotetradecanoyl-CoA => Coenzyme A + proton + 1,2-diisotetradecanoyl-sn-glycerol 3-phosphate (12-methyl-tridecanoyl, iso-C14) | cytoplasm | 2.3.1.51 | PFLU_RS00040 or PFLU_RS06865 or PFLU_RS22825 or PFLU_RS30075 | -
isotetradecanoyl-phosphatidate cytidylyltransferase | CTP + proton + 1,2-diisotetradecanoyl-sn-glycerol 3-phosphate (12-methyl-tridecanoyl, iso-C14) => CDP-1,2-diisotetradecanoylglycerol (12-methyl-tridecanoyl, iso-C14) + Diphosphate | cytoplasm | 2.7.7.41 | PFLU_RS30080 or PFLU_RS06300 | -
isotetradecanoyl-CDPdiacylglycerolsn-glycerol-3-phosphate 3-phosphatidyltransferase | CDP-1,2-diisotetradecanoylglycerol (12-methyl-tridecanoyl, iso-C14) + Glycerol 3-phosphate => CMP + proton + Phosphatidylglycerophosphate (12-methyltridecanoyl, iso-C14) | cytoplasm | 2.7.8.5 | PFLU_RS30055 or PFLU_RS10775 | -
isotetradecanoyl-CDPdiacylglycerol-serine O-phosphatidyltransferase | CDP-1,2-diisotetradecanoylglycerol (12-methyl-tridecanoyl, iso-C14) + L-serine => CMP + proton + Phosphatidylserine (12-methyl-tridecanoyl, iso-C14) | cytoplasm | 2.7.8.8 | PFLU_RS25635 or PFLU_RS14215 | -
isotetradecanoyl-phosphatidylserine decarboxylase | proton + Phosphatidylserine (12-methyl-tridecanoyl, iso-C14) => Carbon dioxide + Phosphatidylethanolamine (12-methyl-tridecanoyl, iso-C14) | cytoplasm | 4.1.1.65 | PFLU_RS02495 | -
isopentadecanoyl-glycerol-3-phosphate O-acyltransferase | Glycerol 3-phosphate + proton + fa3coa,Iso-C15:0 CoA Isopentadecanoyl-CoA => 1-isopentadecanoyl-sn-glycerol 3-phosphate (13-methyl-tetradecanoyl, iso-C15) + Coenzyme A | cytoplasm | 2.3.1.15 | PFLU_RS06200 or (PFLU_RS27515 and PFLU_RS23065) | -
isopentadecanoyl-1-acylglycerol-3-phosphate O-acyltransferase | 1-isopentadecanoyl-sn-glycerol 3-phosphate (13-methyl-tetradecanoyl, iso-C15) + fa3coa,Iso-C15:0 CoA Isopentadecanoyl-CoA => Coenzyme A + proton + 1,2-diisopentadecanoyl-sn-glycerol 3-phosphate (13-methyl-tetradecanoyl, iso-C15) | cytoplasm | 2.3.1.51 | PFLU_RS30075 or PFLU_RS00040 or PFLU_RS22825 or PFLU_RS06865 | -
isopentadecanoyl-phosphatidate cytidylyltransferase | CTP + proton + 1,2-diisopentadecanoyl-sn-glycerol 3-phosphate (13-methyl-tetradecanoyl, iso-C15) => CDP-1,2-diisopentadecanoylglycerol (13-methyl-tetradecanoyl, iso-C15) + Diphosphate | cytoplasm | 2.7.7.41 | PFLU_RS06300 or PFLU_RS30080 | -
isopentadecanoyl-CDPdiacylglycerolsn-glycerol-3-phosphate 3-phosphatidyltransferase | CDP-1,2-diisopentadecanoylglycerol (13-methyl-tetradecanoyl, iso-C15) + Glycerol 3-phosphate => CMP + proton + Phosphatidylglycerophosphate (13-methyltetradecanoyl, iso-C15) | cytoplasm | 2.7.8.5 | PFLU_RS10775 or PFLU_RS30055 | -
isopentadecanoyl-CDPdiacylglycerol-serine O-phosphatidyltransferase | CDP-1,2-diisopentadecanoylglycerol (13-methyl-tetradecanoyl, iso-C15) + L-serine => CMP + proton + Phosphatidylserine (13-methyl-tetradecanoyl, iso-C15) | cytoplasm | 2.7.8.8 | PFLU_RS14215 or PFLU_RS25635 | -
isopentadecanoyl-phosphatidylserine decarboxylase | proton + Phosphatidylserine (13-methyl-tetradecanoyl, iso-C15) => Carbon dioxide + Phosphatidylethanolamine (13-methyl-tetradecanoyl, iso-C15) | cytoplasm | 4.1.1.65 | PFLU_RS02495 | -
isohexadecanoyl-glycerol-3-phosphate O-acyltransferase | Glycerol 3-phosphate + proton + fa6coa,Iso-C16:0 CoA Isohexadecanoyl-CoA => 1-isohexadecanoyl-sn-glycerol 3-phosphate (14-methyl-pentadecanoyl, iso-C16) + Coenzyme A | cytoplasm | 2.3.1.15 | PFLU_RS06200 or (PFLU_RS27515 and PFLU_RS23065) | -
isohexadecanoyl-1-acylglycerol-3-phosphate O-acyltransferase | 1-isohexadecanoyl-sn-glycerol 3-phosphate (14-methyl-pentadecanoyl, iso-C16) + fa6coa,Iso-C16:0 CoA Isohexadecanoyl-CoA => Coenzyme A + proton + 1,2-diisohexadecanoyl-sn-glycerol 3-phosphate (14-methyl-pentadecanoyl, iso-C16) | cytoplasm | 2.3.1.51 | PFLU_RS00040 or PFLU_RS22825 or PFLU_RS06865 or PFLU_RS30075 | -
isohexadecanoyl-phosphatidate cytidylyltransferase | CTP + proton + 1,2-diisohexadecanoyl-sn-glycerol 3-phosphate (14-methyl-pentadecanoyl, iso-C16) => CDP-1,2-diisohexadecanoylglycerol (14-methyl-pentadecanoyl, iso-C16) + Diphosphate | cytoplasm | 2.7.7.41 | PFLU_RS06300 or PFLU_RS30080 | -
isohexadecanoyl-CDPdiacylglycerolsn-glycerol-3-phosphate 3-phosphatidyltransferase | CDP-1,2-diisohexadecanoylglycerol (14-methyl-pentadecanoyl, iso-C16) + Glycerol 3-phosphate => CMP + proton + Phosphatidylglycerophosphate (14-methylpentadecanoyl, iso-C16) | cytoplasm | 2.7.8.5 | PFLU_RS10775 or PFLU_RS30055 | -
isohexadecanoyl-CDPdiacylglycerol-serine O-phosphatidyltransferase | CDP-1,2-diisohexadecanoylglycerol (14-methyl-pentadecanoyl, iso-C16) + L-serine => CMP + proton + Phosphatidylserine (14-methyl-pentadecanoyl, iso-C16) | cytoplasm | 2.7.8.8 | PFLU_RS14215 or PFLU_RS25635 | -
isohexadecanoyl-phosphatidylserine decarboxylase | proton + Phosphatidylserine (14-methyl-pentadecanoyl, iso-C16) => Carbon dioxide + Phosphatidylethanolamine (14-methyl-pentadecanoyl, iso-C16) | cytoplasm | 4.1.1.65 | PFLU_RS02495 | -
isoheptadecanoyl-glycerol-3-phosphate O-acyltransferase | Glycerol 3-phosphate + fa11coa, Iso-C17:0 CoA Isoheptadecanoyl-CoA => 1-isoheptadecanoyl-sn-glycerol 3-phosphate (15-methyl-hexadecanoyl, iso-C17) + Coenzyme A | cytoplasm | 2.3.1.15 | PFLU_RS06200 or (PFLU_RS27515 and PFLU_RS23065) | -
isoheptadecanoyl-1-acylglycerol-3-phosphate O-acyltransferase | 1-isoheptadecanoyl-sn-glycerol 3-phosphate (15-methyl-hexadecanoyl, iso-C17) + fa11coa, Iso-C17:0 CoA Isoheptadecanoyl-CoA => Coenzyme A + 1,2-diisoheptadecanoyl-sn-glycerol 3-phosphate (15-methyl-hexadecanoyl, iso-C17) | cytoplasm | 2.3.1.51 | PFLU_RS00040 or PFLU_RS22825 or PFLU_RS06865 or PFLU_RS30075 | -
isoheptadecanoyl-phosphatidate cytidylyltransferase | CTP + proton + 1,2-diisoheptadecanoyl-sn-glycerol 3-phosphate (15-methyl-hexadecanoyl, iso-C17) => CDP-1,2-diisoheptadecanoylglycerol (15-methyl-hexadecanoyl, iso-C17) + Diphosphate | cytoplasm | 2.7.7.41 | PFLU_RS06300 or PFLU_RS30080 | -
isoheptadecanoyl-CDPdiacylglycerolsn-glycerol-3-phosphate 3-phosphatidyltransferase | CDP-1,2-diisoheptadecanoylglycerol (15-methyl-hexadecanoyl, iso-C17) + Glycerol 3-phosphate => CMP + proton + Phosphatidylglycerophosphate (15-methyl-hexadecanoyl, iso-C17) | cytoplasm | 2.7.8.5 | PFLU_RS30055 or PFLU_RS10775 | -
isoheptadecanoyl-Phosphatidylglycerophosphate phosphohydrolase | Water + Phosphatidylglycerophosphate (15-methyl-hexadecanoyl, iso-C17) => Phosphatidylglycerol (15-methyl-hexadecanoyl, iso-C17) + hydrogenphosphate | cytoplasm | 3.1.3.27 | - | -
isoheptadecanoyl-CDPdiacylglycerol-serine O-phosphatidyltransferase | CDP-1,2-diisoheptadecanoylglycerol (15-methyl-hexadecanoyl, iso-C17) + L-serine => CMP + proton + Phosphatidylserine (15-methyl-hexadecanoyl, iso-C17) | cytoplasm | 2.7.8.8 | PFLU_RS25635 or PFLU_RS14215 | -
isoheptadecanoyl-phosphatidylserine decarboxylase | proton + Phosphatidylserine (15-methyl-hexadecanoyl, iso-C17) => Carbon dioxide + Phosphatidylethanolamine (15-methyl-hexadecanoyl, iso-C17) | cytoplasm | 4.1.1.65 | PFLU_RS02495 | -
Glycerol-3-Phosphate Dehydrogenase (NAD) | Glycerol 3-phosphate + Nicotinamide adenine dinucleotide <=> Dihydroxyacetone phosphate + proton + Nicotinamide adenine dinucleotide - reduced | cytoplasm | 1.1.1.94 | PFLU_RS09055 | -
Alkaline Phosphatase | Dihydroxyacetone phosphate + Water => glycerone + hydrogenphosphate | cytoplasm | 3.1.3.1 | PFLU_RS06775 | -
glycerol-3-phosphate dehydrogenase (NADP) | Glycerol 3-phosphate + Nicotinamide adenine dinucleotide phosphate => Dihydroxyacetone phosphate + proton + Nicotinamide adenine dinucleotide phosphate - reduced | cytoplasm | 1.1.1.94 | PFLU_RS09055 | -
glycerol-3-phosphate dehydrogenase (ubiquinone-8) | Glycerol 3-phosphate + Ubiquinone-8 => Dihydroxyacetone phosphate + Ubiquinol-8 | cytoplasm | 1.1.99.5 | PFLU_RS05650 | -
glycerol-3-phosphate dehydrogenase (menaquinone-8) | Glycerol 3-phosphate + Menaquinone 8 => Dihydroxyacetone phosphate + Menaquinol 8 | cytoplasm | 1.1.99.5 | PFLU_RS05650 | -
glycerol-3-phosphate dehydrogenase (demethylmenaquinone-8) | 2-Demethylmenaquinone 8 + Glycerol 3-phosphate => 2-Demethylmenaquinol 8 + Dihydroxyacetone phosphate | cytoplasm | 1.1.99.5 | PFLU_RS05650 | -
glycerol 3 phosphate dehydrogenase FAD irreversible | Flavin adenine dinucleotide oxidized + Glycerol 3-phosphate => Dihydroxyacetone phosphate + Flavin adenine dinucleotide reduced | cytoplasm | - | PFLU_RS05650 | -
Phosphatidylserine syntase (n-C18:0) | CDP-1,2-dioctadecanoylglycerol + L-serine => CMP + proton + phosphatidylserine (dioctadecanoyl, n-C18:0) | cytoplasm | 2.7.8.8 | PFLU_RS14215 or PFLU_RS25635 | -
Phosphatidylserine decarboxylase (n-C18:0) | proton + phosphatidylserine (dioctadecanoyl, n-C18:0) => Carbon dioxide + phosphatidylethanolamine (dioctadecanoyl, n-C18:0) | cytoplasm | 4.1.1.65 | PFLU_RS02495 | -
6-carboxyhexanoate-CoA ligase | ATP + Coenzyme A + Pimelate => AMP + Pimeloyl-CoA + Diphosphate | cytoplasm | 6.2.1.14 | - | -
diacylglycerol kinase (n-C12:0) | 1,2-Diacyl-sn-glycerol (didodecanoyl, n-C12:0) + ATP => ADP + proton + 1,2-didodecanoyl-sn-glycerol 3-phosphate | cytoplasm | 2.7.1.107 | PFLU_RS05915 | -
diacylglycerol kinase (n-C14:0) | 1,2-Diacyl-sn-glycerol (ditetradecanoyl, n-C14:0) + ATP => ADP + proton + 1,2-ditetradecanoyl-sn-glycerol 3-phosphate | cytoplasm | 2.7.1.107 | PFLU_RS05915 | -
diacylglycerol kinase (n-C14:1) | 1,2-Diacyl-sn-glycerol (ditetradec-7-enoyl, n-C14:1) + ATP => ADP + proton + 1,2-ditetradec-7-enoyl-sn-glycerol 3-phosphate | cytoplasm | 2.7.1.107 | PFLU_RS05915 | -
diacylglycerol kinase (n-C16:0) | 1,2-Diacyl-sn-glycerol (dihexadecanoyl, n-C16:0) + ATP => ADP + proton + 1,2-dihexadecanoyl-sn-glycerol 3-phosphate | cytoplasm | 2.7.1.107 | PFLU_RS05915 | -
diacylglycerol kinase (n-C16:1) | 1,2-Diacyl-sn-glycerol (dihexadec-9-enoyl, n-C16:1) + ATP => ADP + proton + 1,2-dihexadec-9-enoyl-sn-glycerol 3-phosphate | cytoplasm | 2.7.1.107 | PFLU_RS05915 | -
diacylglycerol kinase (n-C18:0) | 1,2-Diacyl-sn-glycerol (dioctadecanoyl, n-C18:0) + ATP => ADP + proton + 1,2-dioctadecanoyl-sn-glycerol 3-phosphate | cytoplasm | 2.7.1.107 | PFLU_RS05915 | -
diacylglycerol kinase (n-C18:1) | 1,2-Diacyl-sn-glycerol (dioctadec-11-enoyl, n-C18:1) + ATP => ADP + proton + 1,2-dioctadec-11-enoyl-sn-glycerol 3-phosphate | cytoplasm | 2.7.1.107 | PFLU_RS05915 | -
Glycerophosphodiester Phosphodiesterase (Glycerophosphocholine) | sn-Glycero-3-phosphocholine + Water => Choline + Glycerol 3-phosphate + proton | cytoplasm | 3.1.4.2, 3.1.4.46 | PFLU_RS23470 or PFLU_RS07730 | -
anteisoheptadecanoyl-Diacylglycerol kinase | 1,2-Dianteisoheptadecanoyl-sn-glycerol + ATP => ADP + proton + 1,2-dianteisoheptadecanoyl-sn-glycerol 3-phosphate (14-methyl-hexadecanoyl, anteiso-C17) | cytoplasm | 2.7.1.107 | PFLU_RS05915 | -
anteisopentadecanoyl-Diacylglycerol kinase | 1,2-Dianteisopentadecanoyl-sn-glycerol + ATP => ADP + proton + 1,2-dianteisopentadecanoyl-sn-glycerol 3-phosphate (12-methyl-tetradecanoyl, anteiso-C15) | cytoplasm | 2.7.1.107 | PFLU_RS05915 | -
isoheptadecanoyl-Diacylglycerol kinase | 1,2-Diisoheptadecanoyl-sn-glycerol + ATP => ADP + proton + 1,2-diisoheptadecanoyl-sn-glycerol 3-phosphate (15-methyl-hexadecanoyl, iso-C17) | cytoplasm | 2.7.1.107 | PFLU_RS05915 | -
isohexadecanoyl-Diacylglycerol kinase | 1,2-Diisohexadecanoyl-sn-glycerol + ATP => ADP + proton + 1,2-diisohexadecanoyl-sn-glycerol 3-phosphate (14-methyl-pentadecanoyl, iso-C16) | cytoplasm | 2.7.1.107 | PFLU_RS05915 | -
isopentadecanoyl-Diacylglycerol kinase | 1,2-Diisopentadecanoyl-sn-glycerol + ATP => ADP + proton + 1,2-diisopentadecanoyl-sn-glycerol 3-phosphate (13-methyl-tetradecanoyl, iso-C15) | cytoplasm | 2.7.1.107 | PFLU_RS05915 | -
isotetradecanoyl-Diacylglycerol kinase | 1,2-Diisotetradecanoyl-sn-glycerol + ATP => ADP + proton + 1,2-diisotetradecanoyl-sn-glycerol 3-phosphate (12-methyl-tridecanoyl, iso-C14) | cytoplasm | 2.7.1.107 | PFLU_RS05915 | -
Lysophospholipase L1 (2-acylglycerophosphoethanolamine, n-C12:0) | 1-Acyl-sn-glycero-3-phosphoethanolamine (n-C12:0) + Water => laurate + sn-Glycero-3-phosphoethanolamine + proton | cytoplasm | 3.1.1.5 | PFLU_RS28730 or PFLU_RS23690 | -
Glycerophosphodiester phosphodiesterase (Glycerophosphoethanolamine) | sn-Glycero-3-phosphoethanolamine + Water => Ethanolamine + Glycerol 3-phosphate + proton | cytoplasm | 3.1.4.46 | PFLU_RS23470 or PFLU_RS07730 | -
Lysophospholipase L1 (2-acylglycerophosphoethanolamine, n-C14:0) | 1-Acyl-sn-glycero-3-phosphoethanolamine (n-C14:0) + Water => sn-Glycero-3-phosphoethanolamine + proton + tetradecanoate (n-C14:0) | cytoplasm | 3.1.1.5 | PFLU_RS23690 or PFLU_RS28730 | -
Lysophospholipase L1 (2-acylglycerophosphoethanolamine, n-C14:1) | 1-Acyl-sn-glycero-3-phosphoethanolamine (n-C14:1) + Water => sn-Glycero-3-phosphoethanolamine + proton + tetradecenoate (n-C14:1) | cytoplasm | 3.1.1.5 | PFLU_RS23690 or PFLU_RS28730 | -
Lysophospholipase L1 (2-acylglycerophosphoethanolamine, n-C16:0) | 1-Acyl-sn-glycero-3-phosphoethanolamine (n-C16:0) + Water => sn-Glycero-3-phosphoethanolamine + proton + Hexadecanoate (n-C16:0) | cytoplasm | 3.1.1.5 | PFLU_RS23690 or PFLU_RS28730 | -
Lysophospholipase L1 (2-acylglycerophosphoethanolamine, n-C16:1) | 1-Acyl-sn-glycero-3-phosphoethanolamine (n-C16:1) + Water => sn-Glycero-3-phosphoethanolamine + proton + Hexadecenoate (n-C16:1) | cytoplasm | 3.1.1.5 | PFLU_RS28730 or PFLU_RS23690 | -
Lysophospholipase L1 (2-acylglycerophosphoethanolamine, n-C18:0) | 1-Acyl-sn-glycero-3-phosphoethanolamine (n-C18:0) + Water => sn-Glycero-3-phosphoethanolamine + proton + octadecanoate (n-C18:0) | cytoplasm | 3.1.1.5 | PFLU_RS28730 or PFLU_RS23690 | -
Lysophospholipase L1 (2-acylglycerophosphoethanolamine, n-C18:1) | 1-Acyl-sn-glycero-3-phosphoethanolamine (n-C18:1) + Water => sn-Glycero-3-phosphoethanolamine + proton + octadecenoate (n-C18:1) | cytoplasm | 3.1.1.5 | PFLU_RS23690 or PFLU_RS28730 | -
Lysophospholipase L1 (2-acylglycerophosphoglycerol, n-C12:0) | 1-Acyl-sn-glycero-3-phosphoglycerol (n-C12:0) + Water => laurate + Glycerophosphoglycerol + proton | cytoplasm | 3.1.1.5 | PFLU_RS28730 or PFLU_RS23690 | -
Glycerophosphodiester phosphodiesterase (Glycerophosphoglycerol) | Glycerophosphoglycerol + Water => Glycerol 3-phosphate + Glycerol + proton | cytoplasm | 3.1.4.46 | PFLU_RS23470 or PFLU_RS07730 | -
Lysophospholipase L1 (2-acylglycerophosphoglycerol, n-C14:0) | 1-Acyl-sn-glycero-3-phosphoglycerol (n-C14:0) + Water => Glycerophosphoglycerol + proton + tetradecanoate (n-C14:0) | cytoplasm | 3.1.1.5 | PFLU_RS23690 or PFLU_RS28730 | -
Lysophospholipase L1 (2-acylglycerophosphoglycerol, n-C14:1) | 1-Acyl-sn-glycero-3-phosphoglycerol (n-C14:1) + Water => Glycerophosphoglycerol + proton + tetradecenoate (n-C14:1) | cytoplasm | 3.1.1.5 | PFLU_RS28730 or PFLU_RS23690 | -
Lysophospholipase L1 (2-acylglycerophosphoglycerol, n-C16:0) | 1-Acyl-sn-glycero-3-phosphoglycerol (n-C16:0) + Water => Glycerophosphoglycerol + proton + Hexadecanoate (n-C16:0) | cytoplasm | 3.1.1.5 | PFLU_RS23690 or PFLU_RS28730 | -
Lysophospholipase L1 (2-acylglycerophosphoglycerol, n-C16:1) | 1-Acyl-sn-glycero-3-phosphoglycerol (n-C16:1) + Water => Glycerophosphoglycerol + proton + Hexadecenoate (n-C16:1) | cytoplasm | 3.1.1.5 | PFLU_RS28730 or PFLU_RS23690 | -
Lysophospholipase L1 (2-acylglycerophosphoglycerol, n-C18:0) | 1-Acyl-sn-glycero-3-phosphoglycerol (n-C18:0) + Water => Glycerophosphoglycerol + proton + octadecanoate (n-C18:0) | cytoplasm | 3.1.1.5 | PFLU_RS28730 or PFLU_RS23690 | -
Lysophospholipase L1 (2-acylglycerophosphoglycerol, n-C18:1) | 1-Acyl-sn-glycero-3-phosphoglycerol (n-C18:1) + Water => Glycerophosphoglycerol + proton + octadecenoate (n-C18:1) | cytoplasm | 3.1.1.5 | PFLU_RS23690 or PFLU_RS28730 | -
Lysophospholipase L2 (2-acylglycerophosphotidate, n-C12:0) | 2-dodecanoyl-sn-glycerol 3-phosphate + Water => laurate + Glycerol 3-phosphate + 2 proton | cytoplasm | 3.1.1.5 | PFLU_RS28730 or PFLU_RS23690 | -
Lysophospholipase L2 (2-acylglycerophosphotidate, n-C14:0) | 2-tetradecanoyl-sn-glycerol 3-phosphate + Water => Glycerol 3-phosphate + 2 proton + tetradecanoate (n-C14:0) | cytoplasm | 3.1.1.5 | PFLU_RS28730 or PFLU_RS23690 | -
Lysophospholipase L2 (2-acylglycerophosphotidate, n-C14:1) | 2-tetradec-7-enoyl-sn-glycerol 3-phosphate + Water => Glycerol 3-phosphate + 2 proton + tetradecenoate (n-C14:1) | cytoplasm | 3.1.1.5 | PFLU_RS28730 or PFLU_RS23690 | -
Lysophospholipase L2 (2-acylglycerophosphotidate, n-C16:0) | 2-hexadecanoyl-sn-glycerol 3-phosphate + Water => Glycerol 3-phosphate + 2 proton + Hexadecanoate (n-C16:0) | cytoplasm | 3.1.1.5 | PFLU_RS23690 or PFLU_RS28730 | -
Lysophospholipase L2 (2-acylglycerophosphotidate, n-C16:1) | 2-hexadec-9-enoyl-sn-glycerol 3-phosphate + Water => Glycerol 3-phosphate + 2 proton + Hexadecenoate (n-C16:1) | cytoplasm | 3.1.1.5 | PFLU_RS28730 or PFLU_RS23690 | -
Lysophospholipase L2 (2-acylglycerophosphotidate, n-C18:0) | 2-octadecanoyl-sn-glycerol 3-phosphate + Water => Glycerol 3-phosphate + 2 proton + octadecanoate (n-C18:0) | cytoplasm | 3.1.1.5 | PFLU_RS28730 or PFLU_RS23690 | -
Lysophospholipase L2 (2-acylglycerophosphotidate, n-C18:1) | 2-octadec-11-enoyl-sn-glycerol 3-phosphate + Water => Glycerol 3-phosphate + 2 proton + octadecenoate (n-C18:1) | cytoplasm | 3.1.1.5 | PFLU_RS28730 or PFLU_RS23690 | -
Lysophospholipase L2 (2-acylglycerophosphoethanolamine, n-C12:0) | 2-Acyl-sn-glycero-3-phosphoethanolamine (n-C12:0) + Water => laurate + sn-Glycero-3-phosphoethanolamine + proton | cytoplasm | 3.1.1.5 | PFLU_RS23690 or PFLU_RS28730 | -
Lysophospholipase L2 (2-acylglycerophosphoethanolamine, n-C14:0) | 2-Acyl-sn-glycero-3-phosphoethanolamine (n-C14:0) + Water => sn-Glycero-3-phosphoethanolamine + proton + tetradecanoate (n-C14:0) | cytoplasm | 3.1.1.5 | PFLU_RS23690 or PFLU_RS28730 | -
Lysophospholipase L2 (2-acylglycerophosphoethanolamine, n-C14:1) | 2-Acyl-sn-glycero-3-phosphoethanolamine (n-C14:1) + Water => sn-Glycero-3-phosphoethanolamine + proton + tetradecenoate (n-C14:1) | cytoplasm | 3.1.1.5 | PFLU_RS28730 or PFLU_RS23690 | -
Lysophospholipase L2 (2-acylglycerophosphoethanolamine, n-C16:0) | 2-Acyl-sn-glycero-3-phosphoethanolamine (n-C16:0) + Water => sn-Glycero-3-phosphoethanolamine + proton + Hexadecanoate (n-C16:0) | cytoplasm | 3.1.1.5 | PFLU_RS28730 or PFLU_RS23690 | -
Lysophospholipase L2 (2-acylglycerophosphoethanolamine, n-C16:1) | 2-Acyl-sn-glycero-3-phosphoethanolamine (n-C16:1) + Water => sn-Glycero-3-phosphoethanolamine + proton + Hexadecenoate (n-C16:1) | cytoplasm | 3.1.1.5 | PFLU_RS23690 or PFLU_RS28730 | -
Lysophospholipase L2 (2-acylglycerophosphoethanolamine, n-C18:0) | 2-Acyl-sn-glycero-3-phosphoethanolamine (n-C18:0) + Water => sn-Glycero-3-phosphoethanolamine + proton + octadecanoate (n-C18:0) | cytoplasm | 3.1.1.5 | PFLU_RS23690 or PFLU_RS28730 | -
Lysophospholipase L2 (2-acylglycerophosphoethanolamine, n-C18:1) | 2-Acyl-sn-glycero-3-phosphoethanolamine (n-C18:1) + Water => sn-Glycero-3-phosphoethanolamine + proton + octadecenoate (n-C18:1) | cytoplasm | 3.1.1.5 | PFLU_RS28730 or PFLU_RS23690 | -
Lysophospholipase L2 (2-acylglycerophosphoglycerol, n-C12:0) | 2-Acyl-sn-glycero-3-phosphoglycerol (n-C12:0) + Water => laurate + Glycerophosphoglycerol + proton | cytoplasm | 3.1.1.5 | PFLU_RS28730 or PFLU_RS23690 | -
Lysophospholipase L2 (2-acylglycerophosphoglycerol, n-C14:0) | 2-Acyl-sn-glycero-3-phosphoglycerol (n-C14:0) + Water => Glycerophosphoglycerol + proton + tetradecanoate (n-C14:0) | cytoplasm | 3.1.1.5 | PFLU_RS28730 or PFLU_RS23690 | -
Lysophospholipase L2 (2-acylglycerophosphoglycerol, n-C14:1) | 2-Acyl-sn-glycero-3-phosphoglycerol (n-C14:1) + Water => Glycerophosphoglycerol + proton + tetradecenoate (n-C14:1) | cytoplasm | 3.1.1.5 | PFLU_RS28730 or PFLU_RS23690 | -
Lysophospholipase L2 (2-acylglycerophosphoglycerol, n-C16:0) | 2-Acyl-sn-glycero-3-phosphoglycerol (n-C16:0) + Water => Glycerophosphoglycerol + proton + Hexadecanoate (n-C16:0) | cytoplasm | 3.1.1.5 | PFLU_RS28730 or PFLU_RS23690 | -
Lysophospholipase L2 (2-acylglycerophosphoglycerol, n-C16:1) | 2-Acyl-sn-glycero-3-phosphoglycerol (n-C16:1) + Water => Glycerophosphoglycerol + proton + Hexadecenoate (n-C16:1) | cytoplasm | 3.1.1.5 | PFLU_RS23690 or PFLU_RS28730 | -
Lysophospholipase L2 (2-acylglycerophosphoglycerol, n-C18:0) | 2-Acyl-sn-glycero-3-phosphoglycerol (n-C18:0) + Water => Glycerophosphoglycerol + proton + octadecanoate (n-C18:0) | cytoplasm | 3.1.1.5 | PFLU_RS23690 or PFLU_RS28730 | -
Lysophospholipase L2 (2-acylglycerophosphoglycerol, n-C18:1) | 2-Acyl-sn-glycero-3-phosphoglycerol (n-C18:1) + Water => Glycerophosphoglycerol + proton + octadecenoate (n-C18:1) | cytoplasm | 3.1.1.5 | PFLU_RS28730 or PFLU_RS23690 | -

Subsystem: Glycerophospholipid metabolism